One subsystem of Lactobacillus plantarum strain TISTR875 (Tjmoutinho/Lactobacillus), a genome-scale metabolic model of Lactiplantibacillus plantarum: 5 reactions and 4 genes.
The model file names no subsystems; reactions are grouped by the subsystem or pathway that their identifiers have in BiGG, VMH, KEGG or MetaCyc, so a group may be only a fragment of its pathway.

1. beta-D-Galactosyl-1,4-beta-D-glucosylceramide galactohydrolase, EC 3.2.1.23
   H2O + LacCer <-> Galactose + Glucocerebroside  (cytosol)
   Genes: 1590_._348_._peg_._1246

2. beta-D-Galactosyl-1,4-beta-D-glucosylceramide galactohydrolase, EC 3.2.1.23
   H2O + LacCer <-> beta D-Galactose + Glucocerebroside  (cytosol)
   Genes: 1590_._348_._peg_._1246

3. Sphingomyelin cholinephosphohydrolase, EC 3.1.4.12
   H2O + Sphingomyelin <-> H+ + Ceramide + Phosphocholine  (cytosol)
   Genes: 1590_._348_._peg_._1188

4. Acylneuraminyl hydrolase, EC 3.2.1.18
   Neu5Ac + Cerebroside <-> H2O + GM4  (cytosol)
   Genes: 1590_._348_._peg_._931

5. CDPcholine:sphingosine cholinephosphotransferase, EC 2.7.8.10
   CDPcholine + Sphingoid <-> CMP + H+ + Sphingosyl-phosphocholine  (cytosol)
   Genes: 1590_._348_._peg_._915

Genes: 1590_._348_._peg_._1246, 1590_._348_._peg_._1188, 1590_._348_._peg_._931, 1590_._348_._peg_._915

Subsystem: Sphingolipid metabolism